blankName (saracardoso/Metabolic_Models): Arachidonic acid metabolism
Organism: Homo sapiens
118 reactions and 107 genes.

- arachidonate + H+ + NADPH + O2 => 7-HETE + H2O + NADP+ in the cytosol. MAR00931 (EC 1.14.14.1), encoded by CYP3A43 or CYP2D6 or CYP3A5 or CYP2C18 or CYP2E1 or CYP2J2 or CYP19A1 or CYP1B1 or CYP2C9 or CYP2C8 or CYP1A1 or CYP1A2 or CYP4B1 or CYP2U1 or CYP3A4 or CYP3A7 or CYP2C19 or CYP2S1 or CYP4F11 or CYP4Z1 or CYP4F12 or CYP4X1 or CYP4F8 or CYP2B6 or CYP2F1 or CYP2A13 or CYP2A7 or CYP2A6 or CYP3A7-CYP3A51P.
- arachidonate + H+ + NADPH + O2 => 8-HETE + H2O + NADP+ in the cytosol. MAR00932 (EC 1.14.14.1), encoded by CYP3A43 or CYP2D6 or CYP3A5 or CYP2C18 or CYP2E1 or CYP2J2 or CYP19A1 or CYP1B1 or CYP2C9 or CYP2C8 or CYP1A1 or CYP1A2 or CYP4B1 or CYP2U1 or CYP3A4 or CYP3A7 or CYP2C19 or CYP2S1 or CYP4F11 or CYP4Z1 or CYP4F12 or CYP4X1 or CYP4F8 or CYP2B6 or CYP2F1 or CYP2A13 or CYP2A7 or CYP2A6 or CYP3A7-CYP3A51P.
- arachidonate + H+ + NADPH + O2 => 9-HETE + H2O + NADP+ in the cytosol. MAR00933 (EC 1.14.14.1), encoded by CYP3A43 or CYP2D6 or CYP3A5 or CYP2C18 or CYP2E1 or CYP2J2 or CYP19A1 or CYP1B1 or CYP2C9 or CYP2C8 or CYP1A1 or CYP1A2 or CYP4B1 or CYP2U1 or CYP3A4 or CYP3A7 or CYP2C19 or CYP2S1 or CYP4F11 or CYP4Z1 or CYP4F12 or CYP4X1 or CYP4F8 or CYP2B6 or CYP2F1 or CYP2A13 or CYP2A7 or CYP2A6 or CYP3A7-CYP3A51P.
- arachidonate + H+ + NADPH + O2 => 10-HETE + H2O + NADP+ in the cytosol. MAR00934 (EC 1.14.14.1), encoded by CYP3A43 or CYP2D6 or CYP3A5 or CYP2C18 or CYP2E1 or CYP2J2 or CYP19A1 or CYP1B1 or CYP2C9 or CYP2C8 or CYP1A1 or CYP1A2 or CYP4B1 or CYP2U1 or CYP3A4 or CYP3A7 or CYP2C19 or CYP2S1 or CYP4F11 or CYP4Z1 or CYP4F12 or CYP4X1 or CYP4F8 or CYP2B6 or CYP2F1 or CYP2A13 or CYP2A7 or CYP2A6 or CYP3A7-CYP3A51P. Closed in the default model.
- arachidonate + H+ + NADPH + O2 => 11-HETE + H2O + NADP+ in the cytosol. MAR00935 (EC 1.14.14.1), encoded by CYP3A43 or CYP2D6 or CYP3A5 or CYP2C18 or CYP2E1 or CYP2J2 or CYP19A1 or CYP1B1 or CYP2C9 or CYP2C8 or CYP1A1 or CYP1A2 or CYP4B1 or CYP2U1 or CYP3A4 or CYP3A7 or CYP2C19 or CYP2S1 or CYP4F11 or CYP4Z1 or CYP4F12 or CYP4X1 or CYP4F8 or CYP2B6 or CYP2F1 or CYP2A13 or CYP2A7 or CYP2A6 or CYP3A7-CYP3A51P.
- arachidonate + H+ + NADPH + O2 => 13-HETE + H2O + NADP+ in the cytosol. MAR00936 (EC 1.14.14.1), encoded by CYP3A43 or CYP2D6 or CYP3A5 or CYP2C18 or CYP2E1 or CYP2J2 or CYP19A1 or CYP1B1 or CYP2C9 or CYP2C8 or CYP1A1 or CYP1A2 or CYP4B1 or CYP2U1 or CYP3A4 or CYP3A7 or CYP2C19 or CYP2S1 or CYP4F11 or CYP4Z1 or CYP4F12 or CYP4X1 or CYP4F8 or CYP2B6 or CYP2F1 or CYP2A13 or CYP2A7 or CYP2A6 or CYP3A7-CYP3A51P.
- arachidonate + H+ + NADPH + O2 => 16(R)-HETE + H2O + NADP+ in the cytosol. MAR00937 (EC 1.14.14.1), encoded by CYP3A43 or CYP2D6 or CYP3A5 or CYP2C18 or CYP2E1 or CYP2J2 or CYP19A1 or CYP1B1 or CYP2C9 or CYP2C8 or CYP1A1 or CYP1A2 or CYP4B1 or CYP2U1 or CYP3A4 or CYP3A7 or CYP2C19 or CYP2S1 or CYP4F11 or CYP4Z1 or CYP4F12 or CYP4X1 or CYP4F8 or CYP2B6 or CYP2F1 or CYP2A13 or CYP2A7 or CYP2A6. KEGG R07054; MetaNetX MNXR110764.
- arachidonate + H+ + NADPH + O2 => 17-HETE + H2O + NADP+ in the cytosol. MAR00938 (EC 1.14.14.1), encoded by CYP3A43 or CYP2D6 or CYP3A5 or CYP2C18 or CYP2E1 or CYP2J2 or CYP19A1 or CYP1B1 or CYP2C9 or CYP2C8 or CYP1A1 or CYP1A2 or CYP4B1 or CYP2U1 or CYP3A4 or CYP3A7 or CYP2C19 or CYP2S1 or CYP4F11 or CYP4Z1 or CYP4F12 or CYP4X1 or CYP4F8 or CYP2B6 or CYP2F1 or CYP2A13 or CYP2A7 or CYP2A6 or CYP3A7-CYP3A51P.
- arachidonate + H+ + NADPH + O2 => 18-HETE + H2O + NADP+ in the cytosol. MAR00939 (EC 1.14.14.1), encoded by CYP3A43 or CYP2D6 or CYP3A5 or CYP2C18 or CYP2E1 or CYP2J2 or CYP19A1 or CYP1B1 or CYP2C9 or CYP2C8 or CYP1A1 or CYP1A2 or CYP4B1 or CYP2U1 or CYP3A4 or CYP3A7 or CYP2C19 or CYP2S1 or CYP4F11 or CYP4Z1 or CYP4F12 or CYP4X1 or CYP4F8 or CYP2B6 or CYP2F1 or CYP2A13 or CYP2A7 or CYP2A6 or CYP3A7-CYP3A51P.
- arachidonate + H+ + NADPH + O2 => 19(S)-HETE + H2O + NADP+ in the cytosol. MAR00940 (EC 1.14.14.1), encoded by CYP3A43 or CYP2D6 or CYP3A5 or CYP2C18 or CYP2E1 or CYP2J2 or CYP19A1 or CYP1B1 or CYP2C9 or CYP2C8 or CYP1A1 or CYP1A2 or CYP4B1 or CYP2U1 or CYP3A4 or CYP3A7 or CYP2C19 or CYP2S1 or CYP4F11 or CYP4Z1 or CYP4F12 or CYP4X1 or CYP4F8 or CYP2B6 or CYP2F1 or CYP2A13 or CYP2A7 or CYP2A6. KEGG R07046; MetaNetX MNXR110756.
- arachidonate + H+ + NADPH + O2 => 20-hydroxy-arachidonate + H2O + NADP+ in the cytosol. MAR00941 (EC 1.14.15.3), encoded by CYP4A22 or CYP4A11. KEGG R07041; MetaNetX MNXR110751. Closed in the default model.
- arachidonate + H+ + NADPH + O2 => 5,6-EET + H2O + NADP+ in the cytosol. MAR00942 (EC 1.14.14.1), encoded by CYP3A43 or CYP2D6 or CYP3A5 or CYP2C18 or CYP2E1 or CYP2J2 or CYP19A1 or CYP1B1 or CYP2C9 or CYP2C8 or CYP1A1 or CYP1A2 or CYP4B1 or CYP2U1 or CYP3A4 or CYP3A7 or CYP2C19 or CYP2S1 or CYP4F11 or CYP4Z1 or CYP4F12 or CYP4X1 or CYP4F8 or CYP2B6 or CYP2F1 or CYP2A13 or CYP2A7 or CYP2A6. KEGG R07052; MetaNetX MNXR110762. Closed in the default model.
- 5,6-EET + H2O => 5,6-DHET in the cytosol. MAR00945 (EC 3.3.2.9, 3.3.2.10), encoded by EPHX2 or EPHX1. KEGG R07111; MetaNetX MNXR110819.
- arachidonate + FADH2 + O2 => 5,6-EET + FAD + H2O in the cytosol. MAR00943 (EC 1.14.14.1), encoded by CYP3A43 or CYP2D6 or CYP3A5 or CYP2C18 or CYP2E1 or CYP2J2 or CYP19A1 or CYP1B1 or CYP2C9 or CYP2C8 or CYP1A1 or CYP1A2 or CYP4B1 or CYP2U1 or CYP3A4 or CYP3A7 or CYP2C19 or CYP2S1 or CYP4F11 or CYP4Z1 or CYP4F12 or CYP4X1 or CYP4F8 or CYP2B6 or CYP2F1 or CYP2A13 or CYP2A7 or CYP2A6 or CYP3A7-CYP3A51P. PMID 8651708. MetaNetX MNXR103862. Closed in the default model.
- arachidonate + FADH2 + O2 => 5,6-EET + FAD + H2O in the endoplasmic reticulum. MAR00944 (EC 1.14.14.1), encoded by CYP3A43 or CYP2D6 or CYP3A5 or CYP2C18 or CYP2E1 or CYP2J2 or CYP19A1 or CYP1B1 or CYP2C9 or CYP2C8 or CYP1A1 or CYP1A2 or CYP4B1 or CYP2U1 or CYP3A4 or CYP3A7 or CYP2C19 or CYP2S1 or CYP4F11 or CYP4Z1 or CYP4F12 or CYP4X1 or CYP4F8 or CYP2B6 or CYP2F1 or CYP2A13 or CYP2A7 or CYP2A6 or CYP3A7-CYP3A51P. PMID 8651708. MetaNetX MNXR103862.
- arachidonate + H+ + NADPH + O2 => 8,9-EET + H2O + NADP+ in the cytosol. MAR00946 (EC 1.14.14.1), encoded by CYP3A43 or CYP2D6 or CYP3A5 or CYP2C18 or CYP2E1 or CYP2J2 or CYP19A1 or CYP1B1 or CYP2C9 or CYP2C8 or CYP1A1 or CYP1A2 or CYP4B1 or CYP2U1 or CYP3A4 or CYP3A7 or CYP2C19 or CYP2S1 or CYP4F11 or CYP4Z1 or CYP4F12 or CYP4X1 or CYP4F8 or CYP2B6 or CYP2F1 or CYP2A13 or CYP2A7 or CYP2A6. KEGG R07051; MetaNetX MNXR110761. Closed in the default model.
- 8,9-EET + H2O => 8,9-DHET in the cytosol. MAR00949 (EC 3.3.2.9, 3.3.2.10), encoded by EPHX2 or EPHX1. KEGG R07110; MetaNetX MNXR110818.
- arachidonate + FADH2 + O2 => 8,9-EET + FAD + H2O in the cytosol. MAR00947 (EC 1.14.14.1), encoded by CYP3A43 or CYP2D6 or CYP3A5 or CYP2C18 or CYP2E1 or CYP2J2 or CYP19A1 or CYP1B1 or CYP2C9 or CYP2C8 or CYP1A1 or CYP1A2 or CYP4B1 or CYP2U1 or CYP3A4 or CYP3A7 or CYP2C19 or CYP2S1 or CYP4F11 or CYP4Z1 or CYP4F12 or CYP4X1 or CYP4F8 or CYP2B6 or CYP2F1 or CYP2A13 or CYP2A7 or CYP2A6 or CYP3A7-CYP3A51P. PMID 8651708. MetaNetX MNXR103864. Closed in the default model.
- arachidonate + FADH2 + O2 => 8,9-EET + FAD + H2O in the endoplasmic reticulum. MAR00948 (EC 1.14.14.1), encoded by CYP3A43 or CYP2D6 or CYP3A5 or CYP2C18 or CYP2E1 or CYP2J2 or CYP19A1 or CYP1B1 or CYP2C9 or CYP2C8 or CYP1A1 or CYP1A2 or CYP4B1 or CYP2U1 or CYP3A4 or CYP3A7 or CYP2C19 or CYP2S1 or CYP4F11 or CYP4Z1 or CYP4F12 or CYP4X1 or CYP4F8 or CYP2B6 or CYP2F1 or CYP2A13 or CYP2A7 or CYP2A6 or CYP3A7-CYP3A51P. PMID 8651708. MetaNetX MNXR103864.
- arachidonate + H+ + NADPH + O2 => 11,12-EET + H2O + NADP+ in the cytosol. MAR00950 (EC 1.14.14.1), encoded by CYP3A43 or CYP2D6 or CYP3A5 or CYP2C18 or CYP2E1 or CYP2J2 or CYP19A1 or CYP1B1 or CYP2C9 or CYP2C8 or CYP1A1 or CYP1A2 or CYP4B1 or CYP2U1 or CYP3A4 or CYP3A7 or CYP2C19 or CYP2S1 or CYP4F11 or CYP4Z1 or CYP4F12 or CYP4X1 or CYP4F8 or CYP2B6 or CYP2F1 or CYP2A13 or CYP2A7 or CYP2A6. KEGG R07050; MetaNetX MNXR110760. Closed in the default model.
- 11,12-EET + H2O => 11,12-DHET in the cytosol. MAR00953 (EC 3.3.2.9, 3.3.2.10), encoded by EPHX2 or EPHX1. KEGG R07109; MetaNetX MNXR110817.
- 11,12-EET + ATP + CoA + 2 H2O + NAD+ + O2 => 9,10-epoxy-(6Z,12Z)-octadecadienoic acid + acetyl-CoA + AMP + H2O2 + NADH + PPi in the cytosol. MAR01065 (EC 1.1.1.35, 1.3.3.6, 2.3.1.154, 2.3.1.16, 3.1.2.2, 4.2.1.17, 5.1.99.4, 6.2.1.-), encoded by ACAA1 or HSD17B10 or HADHA or ACOX3 or ACOT7 or ACOT8 or ACOT2 or ECHS1 or SLC27A1 or HSD17B4 or BAAT or HADHB or HADH or SLC27A2 or SLC27A3 or AASDH or ACOX1 or ACSF2 or SLC27A4 or ACAA2 or ACSF3 or ACOT4 or ACOT1 or AMACR.
- 9,10-epoxy-(6Z,12Z)-octadecadienoic acid + ATP + CoA + 2 H2O + NAD+ + O2 => 7,8-epoxy-(4Z,10Z)-hexadecadienoic acid + acetyl-CoA + AMP + 2 H+ + H2O2 + NADH + PPi in the cytosol. MAR01066 (EC 1.1.1.35, 1.3.3.6, 2.3.1.154, 2.3.1.16, 3.1.2.2, 4.2.1.17, 5.1.99.4, 6.2.1.-), encoded by ACAA1 or HSD17B10 or HADHA or ACOX3 or ACOT7 or ACOT8 or ACOT2 or ECHS1 or SLC27A1 or HSD17B4 or BAAT or HADHB or HADH or SLC27A2 or SLC27A3 or AASDH or ACOX1 or ACSF2 or SLC27A4 or ACAA2 or ACSF3 or ACOT4 or ACOT1 or AMACR.
- 7,8-epoxy-(4Z,10Z)-hexadecadienoic acid + ATP + CoA + 2 H2O + NAD+ + O2 => 5,6-epoxy-(8Z)-tetradecenoic acid + acetyl-CoA + AMP + H2O2 + NADH + PPi in the cytosol. MAR01067 (EC 1.1.1.35, 1.3.3.6, 2.3.1.154, 2.3.1.16, 3.1.2.2, 4.2.1.17, 5.1.99.4, 6.2.1.-), encoded by ACAA1 or HSD17B10 or HADHA or ACOX3 or ACOT7 or ACOT8 or ACOT2 or ECHS1 or SLC27A1 or HSD17B4 or BAAT or HADHB or HADH or SLC27A2 or SLC27A3 or AASDH or ACOX1 or ACSF2 or SLC27A4 or ACAA2 or ACSF3 or ACOT4 or ACOT1 or AMACR.
- arachidonate + FADH2 + O2 => 11,12-EET + FAD + H2O in the cytosol. MAR00951 (EC 1.14.14.1), encoded by CYP3A43 or CYP2D6 or CYP3A5 or CYP2C18 or CYP2E1 or CYP2J2 or CYP19A1 or CYP1B1 or CYP2C9 or CYP2C8 or CYP1A1 or CYP1A2 or CYP4B1 or CYP2U1 or CYP3A4 or CYP3A7 or CYP2C19 or CYP2S1 or CYP4F11 or CYP4Z1 or CYP4F12 or CYP4X1 or CYP4F8 or CYP2B6 or CYP2F1 or CYP2A13 or CYP2A7 or CYP2A6 or CYP3A7-CYP3A51P. PMID 8651708. MetaNetX MNXR103863. Closed in the default model.
- arachidonate + H+ + NADPH + O2 => 14,15-EET + H2O + NADP+ in the cytosol. MAR00954 (EC 1.14.14.1), encoded by CYP3A43 or CYP2D6 or CYP3A5 or CYP2C18 or CYP2E1 or CYP2J2 or CYP19A1 or CYP1B1 or CYP2C9 or CYP2C8 or CYP1A1 or CYP1A2 or CYP4B1 or CYP2U1 or CYP3A4 or CYP3A7 or CYP2C19 or CYP2S1 or CYP4F11 or CYP4Z1 or CYP4F12 or CYP4X1 or CYP4F8 or CYP2B6 or CYP2F1 or CYP2A13 or CYP2A7 or CYP2A6. KEGG R07048; MetaNetX MNXR110758. Closed in the default model.
- 14,15-EET + H2O => 14,15-DHET in the cytosol. MAR00957 (EC 3.3.2.9, 3.3.2.10), encoded by EPHX2 or EPHX1. KEGG R07108; MetaNetX MNXR110816.
- 14,15-EET + ATP + CoA + 2 H2O + NAD+ + O2 => 12,13-epoxy-(6Z,9Z)-octadecadienoic acid + acetyl-CoA + AMP + H2O2 + NADH + PPi in the cytosol. MAR01068 (EC 1.1.1.35, 1.3.3.6, 2.3.1.154, 2.3.1.16, 3.1.2.2, 4.2.1.17, 5.1.99.4, 6.2.1.-), encoded by ACAA1 or HSD17B10 or HADHA or ACOX3 or ACOT7 or ACOT8 or ACOT2 or ECHS1 or SLC27A1 or HSD17B4 or BAAT or HADHB or HADH or SLC27A2 or SLC27A3 or AASDH or ACOX1 or ACSF2 or SLC27A4 or ACAA2 or ACSF3 or ACOT4 or ACOT1 or AMACR.
- 12,13-epoxy-(6Z,9Z)-octadecadienoic acid + ATP + CoA + 2 H2O + NAD+ + O2 => 10,11-epoxy-(4Z,7Z)-hexadecadienoic acid + acetyl-CoA + AMP + 2 H+ + H2O2 + NADH + PPi in the cytosol. MAR01069 (EC 1.1.1.35, 1.3.3.6, 2.3.1.154, 2.3.1.16, 3.1.2.2, 4.2.1.17, 5.1.99.4, 6.2.1.-), encoded by ACAA1 or HSD17B10 or HADHA or ACOX3 or ACOT7 or ACOT8 or ACOT2 or ECHS1 or SLC27A1 or HSD17B4 or BAAT or HADHB or HADH or SLC27A2 or SLC27A3 or AASDH or ACOX1 or ACSF2 or SLC27A4 or ACAA2 or ACSF3 or ACOT4 or ACOT1 or AMACR.
- 10,11-epoxy-(4Z,7Z)-hexadecadienoic acid + ATP + CoA + H+ + 2 H2O + NAD+ + O2 => 8,9-epoxy-(5Z)-tetradecenoic acid + acetyl-CoA + AMP + H2O2 + NADH + PPi in the cytosol. MAR01070 (EC 1.1.1.35, 1.3.3.6, 2.3.1.154, 2.3.1.16, 3.1.2.2, 4.2.1.17, 5.1.99.4, 6.2.1.-), encoded by ACAA1 or HSD17B10 or HADHA or ACOX3 or ACOT7 or ACOT8 or ACOT2 or ECHS1 or SLC27A1 or HSD17B4 or BAAT or HADHB or HADH or SLC27A2 or SLC27A3 or AASDH or ACOX1 or ACSF2 or SLC27A4 or ACAA2 or ACSF3 or ACOT4 or ACOT1 or AMACR.
- arachidonate + FADH2 + O2 => 14,15-EET + FAD + H2O in the cytosol. MAR00955 (EC 1.14.14.1), encoded by CYP3A43 or CYP2D6 or CYP3A5 or CYP2C18 or CYP2E1 or CYP2J2 or CYP19A1 or CYP1B1 or CYP2C9 or CYP2C8 or CYP1A1 or CYP1A2 or CYP4B1 or CYP2U1 or CYP3A4 or CYP3A7 or CYP2C19 or CYP2S1 or CYP4F11 or CYP4Z1 or CYP4F12 or CYP4X1 or CYP4F8 or CYP2B6 or CYP2F1 or CYP2A13 or CYP2A7 or CYP2A6 or CYP3A7-CYP3A51P. PMID 8651708. MetaNetX MNXR103865. Closed in the default model.
- arachidonate + FADH2 + O2 => 14,15-EET + FAD + H2O in the endoplasmic reticulum. MAR00956 (EC 1.14.14.1), encoded by CYP3A43 or CYP2D6 or CYP3A5 or CYP2C18 or CYP2E1 or CYP2J2 or CYP19A1 or CYP1B1 or CYP2C9 or CYP2C8 or CYP1A1 or CYP1A2 or CYP4B1 or CYP2U1 or CYP3A4 or CYP3A7 or CYP2C19 or CYP2S1 or CYP4F11 or CYP4Z1 or CYP4F12 or CYP4X1 or CYP4F8 or CYP2B6 or CYP2F1 or CYP2A13 or CYP2A7 or CYP2A6 or CYP3A7-CYP3A51P. PMID 8651708. MetaNetX MNXR103865.
- arachidonate + O2 => 5(S)-HPETE in the cytosol. MAR00958 (EC 1.13.11.34), encoded by ALOX5. PMID 3118366, 3164719, 3006030. KEGG R01595; MetaNetX MNXR124874. Closed in the default model.
- 5(S)-HPETE => H2O + leukotriene A4 in the cytosol. MAR00959 (EC 1.13.11.34), encoded by ALOX5. PMID 3164719, 3118366, 3006030. KEGG R03058; MetaNetX MNXR107920. Closed in the default model.
- 5(S)-HPETE + 2 GSH => 5(S)-HETE + GSSG + H2O in the cytosol. MAR00960 (EC 1.11.1.9), encoded by GPX7 or PRDX6 or GPX8 or GPX4 or GPX2 or GPX6 or GPX3 or GPX5 or GPX1. KEGG R07034; MetaNetX MNXR110745. Closed in the default model.
- 5(S)-HETE + 2 H+ + O2 => H2O + leukotriene B4 in the cytosol. MAR00961 (EC 1.13.11.31), encoded by ALOX12. PMID 1326548, 7929234. MetaNetX MNXR103948.
- leukotriene B4 + NADP+ <=> 5-oxo-12-HETE + H+ + NADPH in the cytosol. Carbonyl Reductase (NADPH) (EC 1.1.1.184), encoded by CBR1 or CBR3. PMID 1326548, 7929234. MetaNetX MNXR103916.
- 5-oxo-12-HETE <=> 5-oxo-6-trans-LTB4 in the cytosol. MAR00979, no gene assigned. PMID 1326548, 7929234. MetaNetX MNXR103915.
- H+ + leukotriene B4 + NADPH + O2 => 5,12,20-TriHETE + H2O + NADP+ in the cytosol. Leukotriene-B4 20-Monooxygenase (EC 1.14.13.30), no gene assigned. PMID 10224163, 2377602, 9837935. MetaNetX MNXR103940.
- 5(S)-HETE + H+ + NADPH + O2 => 20-hydroxy-5S-HETE + H2O + NADP+ in the cytosol. MAR00969 (EC 1.14.13.30), encoded by CYP4F11 or CYP4F22 or CYP4F2 or CYP4F8 or CYP4F3. PMID 7929234, 1326548. MetaNetX MNXR103917.
- 5(S)-HETE + 2 H+ + O2 => 5,15-DiHETE + H2O in the cytosol. MAR00971 (EC 1.13.11.34), encoded by ALOX5. PMID 1326548, 7929234. MetaNetX MNXR103918.
- 5(S)-HETE + NADP+ => 5-oxo-ETE + H+ + NADPH in the cytosol. MAR00973 (EC 1.1.1.184), encoded by DHRS4 or CBR1 or CBR3. PMID 1326548, 7929234. MetaNetX MNXR103919. Closed in the default model.
- 5-oxo-ETE + 2 H+ + O2 => 5-oxo-12-HETE + H2O in the cytosol. MAR00976 (EC 1.13.11.31), encoded by ALOX12. PMID 7929234, 1326548. MetaNetX MNXR103949. Closed in the default model.
- 2 5-oxo-ETE + O2 => 2 5-oxo-12-HETE in the cytosol. Arachidonate 12-Lipoxygenase (EC 1.13.11.31), encoded by ALOX12. PMID 1326548, 7929234. MetaNetX MNXR103949. Closed in the default model.
- 5(S)-HPETE + 2 GSH => 5(S)-HETE + GSSG + H2O in the mitochondria. MAR00963 (EC 1.11.1.9), encoded by GPX7 or PRDX6 or GPX8 or GPX4 or GPX2 or GPX6 or GPX3 or GPX5 or GPX1. KEGG R07034; MetaNetX MNXR110745.
- 5(S)-HETE + 2 H+ + O2 => H2O + leukotriene B4 in the mitochondria. MAR00964 (EC 1.13.11.31), encoded by ALOX12. PMID 1326548, 7929234. MetaNetX MNXR103948.
- leukotriene B4 + NADP+ => H+ + NADPH + 5-oxo-12-HETE in the mitochondria. Carbonyl Reductase (NADPH) (EC 1.1.1.184), encoded by DHRS4. PMID 1326548, 7929234. MetaNetX MNXR103916. Closed in the default model.
- 5(S)-HETE + NADP+ => H+ + NADPH + 5-oxo-ETE in the mitochondria. Carbonyl Reductase (NADPH) (EC 1.1.1.184), encoded by DHRS4. PMID 1326548, 7929234. MetaNetX MNXR103919. Closed in the default model.
- O2 + 2 5-oxo-ETE => 2 5-oxo-12-HETE in the mitochondria. Arachidonate 12-Lipoxygenase (EC 1.13.11.31), no gene assigned. PMID 1326548, 7929234. MetaNetX MNXR103949. Closed in the default model.
- 5(S)-HETE + 2 H+ + O2 => H2O + leukotriene B4 in the endoplasmic reticulum. MAR00967 (EC 1.13.11.31), encoded by ALOX12. PMID 1326548, 7929234. MetaNetX MNXR103948. Closed in the default model.
- 5,12-DiHETE + NADP+ => 5-oxo-12-HETE + H+ + NADPH in the cytosol. MAR00980 (EC 1.1.1.184), encoded by DHRS4 or CBR1 or CBR3. PMID 7929234, 1326548. MetaNetX MNXR103916. Closed in the default model.
- 5,12-DiHETE + H+ + NADPH + O2 => 5,12,20-TriHETE + H2O + NADP+ in the cytosol. MAR00981 (EC 1.14.13.30), encoded by CYP4F11 or CYP4F22 or CYP4F2 or CYP4F8 or CYP4F3. PMID 9837935, 2377602, 10224163. MetaNetX MNXR103940. Closed in the default model.
- arachidonate + O2 => 15(S)-HPETE in the cytosol. MAR00983 (EC 1.13.11.33), encoded by ALOX15 or ALOX15B. KEGG R01593; MetaNetX MNXR107075. Closed in the default model.
- 15(S)-HPETE <=> 15H-11,12-EETA in the cytosol. MAR00991 (EC 1.14.14.1), encoded by CYP3A43 or CYP2D6 or CYP3A5 or CYP2C18 or CYP2E1 or CYP2J2 or CYP19A1 or CYP1B1 or CYP2C9 or CYP2C8 or CYP1A1 or CYP1A2 or CYP4B1 or CYP2U1 or CYP3A4 or CYP3A7 or CYP2C19 or CYP2S1 or CYP4F11 or CYP4Z1 or CYP4F12 or CYP4X1 or CYP4F8 or CYP2B6 or CYP2F1 or CYP2A13 or CYP2A7 or CYP2A6. KEGG R07042; MetaNetX MNXR110752.
- 11,12,15-THETA <=> 15H-11,12-EETA + H2O in the cytosol. MAR00992 (EC 1.14.14.1), encoded by CYP3A43 or CYP2D6 or CYP3A5 or CYP2C18 or CYP2E1 or CYP2J2 or CYP19A1 or CYP1B1 or CYP2C9 or CYP2C8 or CYP1A1 or CYP1A2 or CYP4B1 or CYP2U1 or CYP3A4 or CYP3A7 or CYP2C19 or CYP2S1 or CYP4F11 or CYP4Z1 or CYP4F12 or CYP4X1 or CYP4F8 or CYP2B6 or CYP2F1 or CYP2A13 or CYP2A7 or CYP2A6. KEGG R07044; MetaNetX MNXR110754.
- 11h-14,15-EETA <=> 15(S)-HPETE in the cytosol. MAR00993 (EC 1.14.14.1), encoded by CYP3A43 or CYP2D6 or CYP3A5 or CYP2C18 or CYP2E1 or CYP2J2 or CYP19A1 or CYP1B1 or CYP2C9 or CYP2C8 or CYP1A1 or CYP1A2 or CYP4B1 or CYP2U1 or CYP3A4 or CYP3A7 or CYP2C19 or CYP2S1 or CYP4F11 or CYP4Z1 or CYP4F12 or CYP4X1 or CYP4F8 or CYP2B6 or CYP2F1 or CYP2A13 or CYP2A7 or CYP2A6. KEGG R07043; MetaNetX MNXR110753.
- 15(S)-HPETE + O2 => 5,6-epoxytetraene + H2O2 in the cytosol. MAR01015 (EC 1.13.11.34), encoded by ALOX5. PMID 9870464, 11323741. MetaNetX MNXR103777. Closed in the default model.
- 5,6-epoxytetraene + H2O <=> lipoxin B4 in the cytosol. MAR01020 (EC 3.3.2.9, 3.3.2.10), encoded by EPHX2 or EPHX1. PMID 11323741, 9870464. KEGG R07032; MetaNetX MNXR103779, MNXR110744.
- 5,6-epoxytetraene + H2O => lipoxin A4 in the cytosol. MAR01025 (EC 3.3.2.9, 3.3.2.10), encoded by EPHX2 or EPHX1. PMID 9870464, 11323741. KEGG R07031; MetaNetX MNXR103780, MNXR110743. Closed in the default model.
- arachidonate + O2 => 15(S)-HPETE in the nucleus. MAR00985 (EC 1.13.11.33), encoded by ALOX15 or ALOX15B. KEGG R01593. Closed in the default model.
- 15(S)-HPETE + O2 => 5,6-epoxytetraene + H2O2 in the nucleus. MAR01016 (EC 1.13.11.34), encoded by ALOX5. PMID 9870464, 11323741. MetaNetX MNXR103777. Closed in the default model.
- 5,6-epoxytetraene + H2O => lipoxin B4 in the nucleus. MAR01021 (EC 3.3.2.9, 3.3.2.10), encoded by EPHX2 or EPHX1. PMID 11323741, 9870464. KEGG R07032; MetaNetX MNXR103779, MNXR110744. Closed in the default model.
- 5,6-epoxytetraene + H2O <=> lipoxin A4 in the nucleus. MAR01026 (EC 3.3.2.9, 3.3.2.10), encoded by EPHX2 or EPHX1. PMID 9870464, 11323741. KEGG R07031; MetaNetX MNXR110743.
- arachidonate + O2 => 15(S)-HPETE in the endoplasmic reticulum. MAR00986 (EC 1.13.11.33), encoded by ALOX15 or ALOX15B. KEGG R01593.
- 15(S)-HPETE + O2 => 5,6-epoxytetraene + H2O2 in the endoplasmic reticulum. MAR01017 (EC 1.13.11.34), encoded by ALOX5. PMID 9870464, 11323741. MetaNetX MNXR103777.
- 5,6-epoxytetraene + H2O <=> lipoxin B4 in the endoplasmic reticulum. MAR01022 (EC 3.3.2.9, 3.3.2.10), encoded by EPHX2 or EPHX1. PMID 11323741, 9870464. KEGG R07032; MetaNetX MNXR103779, MNXR110744.
- 5,6-epoxytetraene + H2O <=> lipoxin A4 in the endoplasmic reticulum. MAR01027 (EC 3.3.2.9, 3.3.2.10), encoded by EPHX2 or EPHX1. PMID 9870464, 11323741. KEGG R07031; MetaNetX MNXR103780, MNXR110743.
- 11,14,15-THETA <=> 11h-14,15-EETA + H2O in the cytosol. MAR00994 (EC 1.14.14.1), encoded by CYP3A43 or CYP2D6 or CYP3A5 or CYP2C18 or CYP2E1 or CYP2J2 or CYP19A1 or CYP1B1 or CYP2C9 or CYP2C8 or CYP1A1 or CYP1A2 or CYP4B1 or CYP2U1 or CYP3A4 or CYP3A7 or CYP2C19 or CYP2S1 or CYP4F11 or CYP4Z1 or CYP4F12 or CYP4X1 or CYP4F8 or CYP2B6 or CYP2F1 or CYP2A13 or CYP2A7 or CYP2A6. KEGG R07045; MetaNetX MNXR110755.
- arachidonate + H+ + NADPH + O2 => 15(R)-HETE + H2O + NADP+ in the cytosol. MAR00995 (EC 1.14.99.1), encoded by PTGS2 or PTGS1.
- 15(R)-HETE + O2 => (5S,6S)-epoxy-(15R)-hydroxy-ETE + H2O in the cytosol. MAR00998 (EC 1.13.11.34), encoded by ALOX5. PMID 11323741, 11323741, 9870464. MetaNetX MNXR103597.
- (5S,6S)-epoxy-(15R)-hydroxy-ETE + H2O <=> 15-epi-lipoxin A4 in the cytosol. MAR01002 (EC 3.3.2.9, 3.3.2.10), encoded by EPHX2 or EPHX1. PMID 11323741, 9870464, 11323741. MetaNetX MNXR103586.
- (5S,6S)-epoxy-(15R)-hydroxy-ETE + H2O <=> 15-epi-lipoxin B4 in the cytosol. MAR01006 (EC 3.3.2.9, 3.3.2.10), encoded by EPHX2 or EPHX1. PMID 11323741, 11323741, 9870464. MetaNetX MNXR103588.
- arachidonate + H+ + NADPH + O2 => 15(R)-HETE + H2O + NADP+ in the endoplasmic reticulum. MAR00997 (EC 1.14.99.1), encoded by PTGS2 or PTGS1.
- 15(R)-HETE + O2 => (5S,6S)-epoxy-(15R)-hydroxy-ETE + H2O in the endoplasmic reticulum. MAR01000 (EC 1.13.11.34), encoded by ALOX5. PMID 11323741, 11323741, 9870464. MetaNetX MNXR103597.
- (5S,6S)-epoxy-(15R)-hydroxy-ETE + H2O <=> 15-epi-lipoxin A4 in the endoplasmic reticulum. MAR01004 (EC 3.3.2.9, 3.3.2.10), encoded by EPHX2 or EPHX1. PMID 11323741, 9870464, 11323741. MetaNetX MNXR103586.
- (5S,6S)-epoxy-(15R)-hydroxy-ETE + H2O <=> 15-epi-lipoxin B4 in the endoplasmic reticulum. MAR01008 (EC 3.3.2.9, 3.3.2.10), encoded by EPHX2 or EPHX1. PMID 11323741, 11323741, 9870464. MetaNetX MNXR103588.
- 14,15-DiHETE => 15(S)-HPETE in the cytosol. MAR01010 (EC 1.13.11.31), encoded by ALOX12. PMID 10224163. KEGG R07043; MetaNetX MNXR103778. Closed in the default model.
- 14,15-DiHETE => 15(S)-HPETE in the nucleus. MAR01011 (EC 1.13.11.31), encoded by ALOX12. PMID 10224163. KEGG R07043; MetaNetX MNXR103778. Closed in the default model.
- 14,15-DiHETE + 2 H+ + O2 => H2O + lipoxin B4 in the cytosol. MAR01013 (EC 1.13.11.34), encoded by ALOX5. PMID 9870464, 11323741. MetaNetX MNXR103782.
- 14,15-DiHETE + 2 H+ + O2 => H2O + lipoxin B4 in the nucleus. MAR01014 (EC 1.13.11.34), encoded by ALOX5. PMID 9870464, 11323741. MetaNetX MNXR103782. Closed in the default model.
- arachidonate + O2 => 12(S)-HPETE in the cytosol. MAR01029 (EC 1.13.11.31), encoded by ALOX12. KEGG R01596; MetaNetX MNXR107078. Closed in the default model.
- 12(S)-HPETE + 2 GSH => 12(S)-HETE + GSSG + H2O in the cytosol. MAR01037 (EC 1.13.11.31), encoded by ALOX12.
- 12(S)-HETE + NADP+ => 12-oxoETE + H+ + NADPH in the cytosol. MAR01040, no gene assigned.
- 12(S)-HETE + H+ + NADPH + O2 => 12,20-diHETE + H2O + NADP+ in the cytosol. MAR01071 (EC 1.14.13.30), encoded by CYP4F11 or CYP4F22 or CYP4F2 or CYP4F8 or CYP4F3. PMID 3040745. MetaNetX MNXR103946.
- 12(S)-HETE + 2 H+ + O2 => 11,12-dihydroxy-(5E,7E,9E,14Z)-eicosatetraenoate + H2O in the cytosol. MAR01073 (EC 1.13.11.31), encoded by ALOX12.
- 12(S)-HETE + H+ + NADH <=> 12-hetre + NAD+ in the cytosol. MAR01074 (EC 1.3.1.-), encoded by PTGR1 or HSD17B12 or TECRL.
- 12(S)-HETE + 2 H+ + O2 => H2O + leukotriene B4 in the cytosol. MAR01075 (EC 1.13.11.34), encoded by ALOX5. PMID 9837935, 2377602, 10224163. MetaNetX MNXR103939. Closed in the default model.
- 12(S)-HPETE <=> hepoxilin B3 in the cytosol. MAR01041 (EC 5.4.4.-), no gene assigned. KEGG R07040; MetaNetX MNXR110750.
- H2O + hepoxilin B3 <=> trioxilin B3 in the cytosol. MAR01042, no gene assigned. KEGG R07037; MetaNetX MNXR110747.
- 12(S)-HPETE <=> hepoxilin A3 in the cytosol. MAR01043 (EC 1.11.1.9), encoded by GPX7 or PRDX6 or GPX8 or GPX4 or GPX2 or GPX6 or GPX3 or GPX5 or GPX1. PMID 9837935, 3942774, 2377602, 10224163. KEGG R07039; MetaNetX MNXR103944, MNXR110749.
- GSH + hepoxilin A3 <=> hepoxilin A3-c in the cytosol. MAR01050 (EC 2.5.1.18), encoded by MGST1 or GSTO2 or GSTP1 or MGST2 or GSTT2 or GSTZ1 or GSTT2B or GSTM1 or GSTM5 or GSTM3 or MGST3 or PTGES or GSTO1 or HPGDS or GSTM4 or GSTA4 or GSTA3 or GSTA5 or GSTK1 or GSTM2 or GSTA1 or GSTA2. PMID 9755286. MetaNetX MNXR103945.
- H2O + hepoxilin A3 <=> trioxilin A3 in the cytosol. MAR01055 (EC 3.3.2.9, 3.3.2.10), encoded by EPHX2 or EPHX1. PMID 3942774. MetaNetX MNXR103943.
- H+ + hepoxilin A3 + NADPH + O2 => 20-OH-hepoxilin A3 + H2O + NADP+ in the cytosol. MAR01059 (EC 1.14.13.30), encoded by CYP4F11 or CYP4F22 or CYP4F2 or CYP4F8 or CYP4F3. PMID 9837935, 2377602, 10224163. MetaNetX MNXR103942.
- arachidonate + O2 => 12(S)-HPETE in the extracellular. MAR01030 (EC 1.13.11.31), encoded by ALOX12. KEGG R01596; MetaNetX MNXR107078. Closed in the default model.
- 12(S)-HPETE <=> hepoxilin A3 in the extracellular. MAR01045 (EC 1.11.1.9), encoded by GPX7 or PRDX6 or GPX8 or GPX4 or GPX2 or GPX6 or GPX3 or GPX5 or GPX1. PMID 9837935, 3942774, 2377602, 10224163. KEGG R07039; MetaNetX MNXR103944.
- arachidonate + O2 => 12(S)-HPETE in the endoplasmic reticulum. MAR01033 (EC 1.13.11.31), encoded by ALOX12. KEGG R01596; MetaNetX MNXR107078.
- 12(S)-HPETE + 2 GSH => 12(S)-HETE + GSSG + H2O in the endoplasmic reticulum. MAR01039 (EC 1.13.11.31), encoded by ALOX12.
- 12(S)-HETE + H+ + NADPH + O2 => 12,20-diHETE + H2O + NADP+ in the endoplasmic reticulum. MAR01072 (EC 1.14.13.30), encoded by CYP4F11 or CYP4F22 or CYP4F2 or CYP4F8 or CYP4F3. PMID 3040745. MetaNetX MNXR103946.
- 12(S)-HETE + 2 H+ + O2 => H2O + leukotriene B4 in the endoplasmic reticulum. MAR01077 (EC 1.13.11.34), encoded by ALOX5. PMID 9837935, 2377602, 10224163. MetaNetX MNXR103939. Closed in the default model.
- 12(S)-HPETE <=> hepoxilin A3 in the endoplasmic reticulum. MAR01049 (EC 1.11.1.9), encoded by GPX7 or PRDX6 or GPX8 or GPX4 or GPX2 or GPX6 or GPX3 or GPX5 or GPX1. PMID 9837935, 3942774, 2377602, 10224163. KEGG R07039; MetaNetX MNXR103944.
- H2O + hepoxilin A3 <=> trioxilin A3 in the endoplasmic reticulum. MAR01057 (EC 3.3.2.9, 3.3.2.10), encoded by EPHX2 or EPHX1. PMID 3942774. MetaNetX MNXR103943.
- H+ + hepoxilin A3 + NADPH + O2 => 20-OH-hepoxilin A3 + H2O + NADP+ in the endoplasmic reticulum. MAR01061 (EC 1.14.13.30), encoded by CYP4F11 or CYP4F22 or CYP4F2 or CYP4F8 or CYP4F3. PMID 9837935, 2377602, 10224163. MetaNetX MNXR103942.
- arachidonate + O2 => 8(S)-HPETE in the cytosol. MAR01062 (EC 1.13.11.31), encoded by ALOX12. KEGG R07053; MetaNetX MNXR110763.
- 8(S)-HPETE + 2 GSH => 8(S)-HETE + GSSG + H2O in the cytosol. MAR01063 (EC 1.13.11.31), encoded by ALOX12.
- arachidonate + O2 => (11R)-HPETE in the cytosol. MAR01064 (EC 1.13.11.31), encoded by ALOX12. KEGG R07047; MetaNetX MNXR110757.
- arachidonyl-CoA + H2O => arachidonate + CoA + H+ in the peroxisome. MAR03015 (EC 3.1.2.2, 3.1.2.22), encoded by ACOT7 or ACOT2 or PPT1 or BAAT or ACOT4 or ACOT1 or ACOT6 or PPT2 or EGFL8. PMID 10092594, 6151837. KEGG R08183; MetaNetX MNXR105320, MNXR99131.
- arachidonate + O2 => 15(S)-HPETE in the peroxisome. MAR00987 (EC 1.13.11.33), encoded by ALOX15 or ALOX15B. KEGG R01593.
- 15(S)-HPETE + O2 => 5,6-epoxytetraene + H2O2 in the peroxisome. MAR01018 (EC 1.13.11.34), encoded by ALOX5. PMID 9870464, 11323741. MetaNetX MNXR103777.
- 5,6-epoxytetraene + H2O <=> lipoxin B4 in the peroxisome. MAR01023 (EC 3.3.2.9, 3.3.2.10), encoded by EPHX2 or EPHX1. PMID 11323741, 9870464. KEGG R07032; MetaNetX MNXR103779, MNXR110744.
- 5,6-epoxytetraene + H2O <=> lipoxin A4 in the peroxisome. MAR01028 (EC 3.3.2.9, 3.3.2.10), encoded by EPHX2 or EPHX1. PMID 9870464, 11323741. KEGG R07031; MetaNetX MNXR103780, MNXR110743.
- arachidonate + H+ + NADPH + O2 => 15(R)-HETE + H2O + NADP+ in the peroxisome. MAR00996 (EC 1.14.99.1), encoded by PTGS2 or PTGS1.
- 15(R)-HETE + O2 => (5S,6S)-epoxy-(15R)-hydroxy-ETE + H2O in the peroxisome. MAR00999 (EC 1.13.11.34), encoded by ALOX5. PMID 11323741, 11323741, 9870464. MetaNetX MNXR103597.
- (5S,6S)-epoxy-(15R)-hydroxy-ETE + H2O <=> 15-epi-lipoxin A4 in the peroxisome. MAR01003 (EC 3.3.2.9, 3.3.2.10), encoded by EPHX2 or EPHX1. PMID 11323741, 9870464, 11323741. MetaNetX MNXR103586.
- (5S,6S)-epoxy-(15R)-hydroxy-ETE + H2O <=> 15-epi-lipoxin B4 in the peroxisome. MAR01007 (EC 3.3.2.9, 3.3.2.10), encoded by EPHX2 or EPHX1. PMID 11323741, 11323741, 9870464. MetaNetX MNXR103588.
- arachidonate + O2 => 12(S)-HPETE in the peroxisome. MAR01034 (EC 1.13.11.31), encoded by ALOX12. KEGG R01596; MetaNetX MNXR107078.
- 12(S)-HPETE <=> hepoxilin A3 in the peroxisome. MAR01048 (EC 1.11.1.9), encoded by GPX7 or PRDX6 or GPX8 or GPX4 or GPX2 or GPX6 or GPX3 or GPX5 or GPX1. PMID 9837935, 3942774, 2377602, 10224163. KEGG R07039; MetaNetX MNXR103944.
- GSH + hepoxilin A3 <=> hepoxilin A3-c in the peroxisome. MAR01054 (EC 2.5.1.18), encoded by MGST1 or GSTO2 or GSTP1 or MGST2 or GSTT2 or GSTZ1 or GSTT2B or GSTM1 or GSTM5 or GSTM3 or MGST3 or PTGES or GSTO1 or HPGDS or GSTM4 or GSTA4 or GSTA3 or GSTA5 or GSTK1 or GSTM2 or GSTA1 or GSTA2. PMID 9755286. MetaNetX MNXR103945.
- H2O + hepoxilin A3 <=> trioxilin A3 in the peroxisome. MAR01058 (EC 3.3.2.9, 3.3.2.10), encoded by EPHX2 or EPHX1. PMID 3942774. MetaNetX MNXR103943.